Biosynthesis of secondary metabolites - Geoglobus acetivorans (part 2 of 2)
KEGG pathway gac01110
Organism: Geoglobus acetivorans (Prokaryotes > Archaea > Methanobacteriota > Geoglobus)
The steps and any description are KEGG's general ones. This genome's genes are matched to them by orthology.

Further reactions
  (2-Aminobenzoyl)acetyl-CoA <=> (2-Aminobenzoyl)acetate. (2-Aminobenzoyl)acetyl-CoA + H2O <=> (2-Aminobenzoyl)acetate + CoA (R11542, EC 3.1.2.32). Catalysed by 2-aminobenzoylacetyl-CoA thioesterase: GACE_1202.
  Acetyl-CoA + Oxaloacetate <=> Citrate. Citrate + CoA <=> Acetyl-CoA + H2O + Oxaloacetate (R00351, EC 2.3.3.1, 2.3.3.5). Catalysed by citrate synthase: GACE_0124.
  (S)-Malate <=> Oxaloacetate. (S)-Malate + NAD+ <=> Oxaloacetate + NADH + H+ (R00342, EC 1.1.1.37). Catalysed by malate dehydrogenase: GACE_0262.
  2-Dehydropantoate <=> (R)-Pantoate. (R)-Pantoate + NADP+ <=> 2-Dehydropantoate + NADPH + H+ (R02472, EC 1.1.1.169). Catalysed by 2-dehydropantoate 2-reductase: GACE_0770, GACE_2052.
  L-Aspartate <=> beta-Alanine. L-Aspartate <=> beta-Alanine + CO2 (R00489, EC 4.1.1.11). Catalysed by tyrosine decarboxylase / aspartate 1-decarboxylase: GACE_1678.
  Chorismate <=> Prephenate (R01715, EC 5.4.99.5). Catalysed by chorismate mutase / prephenate dehydratase: GACE_1227.
  Prephenate <=> Phenylpyruvate. Prephenate <=> Phenylpyruvate + H2O + CO2 (R01373, EC 4.2.1.51). Catalysed by chorismate mutase / prephenate dehydratase: GACE_1227.
  Phenylpyruvate <=> L-Phenylalanine. L-Phenylalanine + 2-Oxoglutarate <=> Phenylpyruvate + L-Glutamate (R00694, EC 2.6.1.1, 2.6.1.9). Catalysed by aspartate aminotransferase: GACE_1453; histidinol-phosphate aminotransferase: GACE_0272, GACE_1674.
  L-Arogenate <=> L-Phenylalanine. L-Arogenate <=> L-Phenylalanine + H2O + CO2 (R00691, EC 4.2.1.51). Catalysed by chorismate mutase / prephenate dehydratase: GACE_1227.
  trans,trans-Farnesyl diphosphate <=> di-trans,poly-cis-Undecaprenyl diphosphate. trans,trans-Farnesyl diphosphate + 8 Isopentenyl diphosphate <=> di-trans,poly-cis-Undecaprenyl diphosphate + 8 Diphosphate (R06447, EC 2.5.1.31). Catalysed by undecaprenyl diphosphate synthase: GACE_0601.
  trans,trans-Farnesyl diphosphate <=> all-trans-Octaprenyl diphosphate. trans,trans-Farnesyl diphosphate + 5 Isopentenyl diphosphate <=> all-trans-Octaprenyl diphosphate + 5 Diphosphate (R09248, EC 2.5.1.90). Catalysed by octaprenyl-diphosphate synthase: GACE_0690.
  Acetate <=> Acetyl-CoA. ATP + Acetate + CoA <=> AMP + Diphosphate + Acetyl-CoA (R00235, EC 6.2.1.1). Catalysed by acetyl-CoA synthetase: GACE_0921, GACE_1990.
  L-Aspartate <=> Oxaloacetate. L-Aspartate + 2-Oxoglutarate <=> Oxaloacetate + L-Glutamate (R00355, EC 2.6.1.1). Catalysed by aspartate aminotransferase: GACE_1453.
  Glycerone phosphate <=> sn-Glycerol 1-phosphate. sn-Glycerol 1-phosphate + NAD+ <=> Glycerone phosphate + NADH + H+ (R05679, EC 1.1.1.261). Catalysed by glycerol-1-phosphate dehydrogenase [NAD(P)+]: GACE_2186.
  sn-Glycerol 1-phosphate <=> 3-(O-Geranylgeranyl)-sn-glycerol 1-phosphate. Geranylgeranyl diphosphate + sn-Glycerol 1-phosphate <=> Diphosphate + 3-(O-Geranylgeranyl)-sn-glycerol 1-phosphate (R04158, EC 2.5.1.41). Catalysed by phosphoglycerol geranylgeranyltransferase: GACE_1575.
  3-(O-Geranylgeranyl)-sn-glycerol 1-phosphate <=> 2,3-Bis-(O-geranylgeranyl)-sn-glycerol 1-phosphate. Geranylgeranyl diphosphate + 3-(O-Geranylgeranyl)-sn-glycerol 1-phosphate <=> Diphosphate + 2,3-Bis-(O-geranylgeranyl)-sn-glycerol 1-phosphate (R04520, EC 2.5.1.42). Catalysed by geranylgeranylglycerol-phosphate geranylgeranyltransferase: GACE_1576.
  2,3-Bis-(O-geranylgeranyl)-sn-glycerol 1-phosphate <=> CDP-2,3-bis-(O-geranylgeranyl)-sn-glycerol. CTP + 2,3-Bis-(O-geranylgeranyl)-sn-glycerol 1-phosphate <=> Diphosphate + CDP-2,3-bis-(O-geranylgeranyl)-sn-glycerol (R08966, EC 2.7.7.67). Catalysed by CDP-2,3-bis-(O-geranylgeranyl)-sn-glycerol synthase: GACE_1587.
  CDP-2,3-bis-(O-geranylgeranyl)-sn-glycerol <=> 2,3-Bis-(O-geranylgeranyl)-sn-glycero-1-phospho-L-serine. CDP-2,3-bis-(O-geranylgeranyl)-sn-glycerol + L-Serine <=> CMP + 2,3-Bis-(O-geranylgeranyl)-sn-glycero-1-phospho-L-serine (R10255, EC 2.7.8.38). Catalysed by archaetidylserine synthase: GACE_0950.
  2,3-Bis-(O-geranylgeranyl)-sn-glycerol 1-phosphate <=> 2,3-Bis-(O-phytanyl)-sn-glycerol 1-phosphate. 2,3-Bis-(O-phytanyl)-sn-glycerol 1-phosphate + 8 NAD+ <=> 2,3-Bis-(O-geranylgeranyl)-sn-glycerol 1-phosphate + 8 NADH + 8 H+ (R10325, EC 1.3.1.101). Catalysed by digeranylgeranylglycerophospholipid reductase: GACE_0072, GACE_0595.
  2,3-Bis-(O-geranylgeranyl)-sn-glycerol 1-phosphate <=> 2,3-Bis-(O-phytanyl)-sn-glycerol 1-phosphate. 2,3-Bis-(O-phytanyl)-sn-glycerol 1-phosphate + 8 NADP+ <=> 2,3-Bis-(O-geranylgeranyl)-sn-glycerol 1-phosphate + 8 NADPH + 8 H+ (R10326, EC 1.3.1.101). Catalysed by digeranylgeranylglycerophospholipid reductase: GACE_0072, GACE_0595.
  2,3-Bis-(O-geranylgeranyl)-sn-glycerol 1-phosphate <=> 2,3-Bis-(O-phytanyl)-sn-glycerol 1-phosphate. 2,3-Bis-(O-phytanyl)-sn-glycerol 1-phosphate + Acceptor <=> 2,3-Bis-(O-geranylgeranyl)-sn-glycerol 1-phosphate + Reduced acceptor (R10331, EC 1.3.7.11). Catalysed by digeranylgeranylglycerophospholipid reductase: GACE_0072, GACE_0595.
  Glycerone phosphate <=> sn-Glycerol 1-phosphate. sn-Glycerol 1-phosphate + NADP+ <=> Glycerone phosphate + NADPH + H+ (R05680, EC 1.1.1.261). Catalysed by glycerol-1-phosphate dehydrogenase [NAD(P)+]: GACE_2186.
  Pyruvate <=> Phosphoenolpyruvate. ATP + Pyruvate + H2O <=> AMP + Phosphoenolpyruvate + Orthophosphate (R00199, EC 2.7.9.2). Catalysed by pyruvate, water dikinase: GACE_0215.
  Pyruvate <=> Acetyl-CoA. 2 Reduced ferredoxin + Acetyl-CoA + CO2 + 2 H+ <=> 2 Oxidized ferredoxin + Pyruvate + CoA (R01196, EC 1.2.7.1, 1.2.7.11). Catalysed by pyruvate ferredoxin oxidoreductase alpha subunit: GACE_0696, GACE_1416; pyruvate ferredoxin oxidoreductase beta subunit: GACE_0695, GACE_1417, GACE_2155; pyruvate ferredoxin oxidoreductase delta subunit: GACE_0697, GACE_1415; pyruvate ferredoxin oxidoreductase gamma subunit: GACE_0698, GACE_1414, GACE_2153; 2-oxoglutarate/2-oxoacid ferredoxin oxidoreductase subunit alpha: GACE_0687; 2-oxoglutarate/2-oxoacid ferredoxin oxidoreductase subunit beta: GACE_0686.
  4-Coumarate <=> 4-Hydroxystyrene. 4-Coumarate <=> 4-Hydroxystyrene + CO2 (R02952, EC 4.1.1.102). Catalysed by flavin prenyltransferase: GACE_1062.
  Sinapyl alcohol <=> Syringyl lignin (R03919, EC 1.11.1.21). Catalysed by catalase-peroxidase: GACE_0427.
  L-Tyrosine <=> 3-(4-Hydroxyphenyl)pyruvate. L-Tyrosine + 2-Oxoglutarate <=> 3-(4-Hydroxyphenyl)pyruvate + L-Glutamate (R00734, EC 2.6.1.1, 2.6.1.9). Catalysed by aspartate aminotransferase: GACE_1453; histidinol-phosphate aminotransferase: GACE_0272, GACE_1674.
  L-Tyrosine <=> Tyramine. L-Tyrosine <=> Tyramine + CO2 (R00736, EC 4.1.1.25). Catalysed by tyrosine decarboxylase / aspartate 1-decarboxylase: GACE_1678.
  Coniferyl alcohol <=> Guaiacyl lignin (R02596, EC 1.11.1.21). Catalysed by catalase-peroxidase: GACE_0427.
  4-Coumaryl alcohol <=> p-Hydroxyphenyl lignin (R04007, EC 1.11.1.21). Catalysed by catalase-peroxidase: GACE_0427.
  Chorismate <=> 3-[(1-Carboxyvinyl)oxy]benzoate. Chorismate <=> 3-[(1-Carboxyvinyl)oxy]benzoate + H2O (R10666, EC 4.2.1.151). Catalysed by chorismate dehydratase: GACE_1762.
  3-[(1-Carboxyvinyl)oxy]benzoate <=> 6-Amino-6-deoxyfutalosine. S-Adenosyl-L-methionine + 3-[(1-Carboxyvinyl)oxy]benzoate + H2O <=> 6-Amino-6-deoxyfutalosine + L-Methionine + HCO3- (R10667, EC 2.5.1.120). Catalysed by aminodeoxyfutalosine synthase: GACE_1763.
  Dehypoxanthine futalosine <=> Cyclic dehypoxanthine futalosine. Dehypoxanthine futalosine + S-Adenosyl-L-methionine <=> Cyclic dehypoxanthine futalosine + 5'-Deoxyadenosine + L-Methionine (R08588, EC 1.21.98.1). Catalysed by cyclic dehypoxanthinyl futalosine synthase: GACE_1761.
  Cyclic dehypoxanthine futalosine <=> 1,4-Dihydroxy-6-naphthoate. Cyclic dehypoxanthine futalosine <=> 1,4-Dihydroxy-6-naphthoate + Glycerone (R08589, EC 4.1.99.29). Catalysed by 5,8-dihydroxy-2-naphthoate synthase: GACE_0676.
  L-Valine <=> 3-Methyl-2-oxobutanoic acid. L-Valine + H2O + NAD+ <=> 3-Methyl-2-oxobutanoic acid + Ammonia + NADH + H+ (R01434, EC 1.4.1.9). Catalysed by leucine dehydrogenase: GACE_2156.
  L-Isoleucine <=> (S)-3-Methyl-2-oxopentanoic acid. L-Isoleucine + NAD+ + H2O <=> (S)-3-Methyl-2-oxopentanoic acid + Ammonia + NADH + H+ (R02196, EC 1.4.1.9). Catalysed by leucine dehydrogenase: GACE_2156.
  2-Oxoglutarate <=> Succinyl-CoA. 2 Reduced ferredoxin + Succinyl-CoA + CO2 + 2 H+ <=> 2 Oxidized ferredoxin + 2-Oxoglutarate + CoA (R01197, EC 1.2.7.11, 1.2.7.3). Catalysed by 2-oxoglutarate/2-oxoacid ferredoxin oxidoreductase subunit alpha: GACE_0687; 2-oxoglutarate/2-oxoacid ferredoxin oxidoreductase subunit beta: GACE_0686; 2-oxoglutarate ferredoxin oxidoreductase subunit delta: GACE_1895.
  L-Glutamate <=> N-Acetyl-L-glutamate. Acetyl-CoA + L-Glutamate <=> CoA + N-Acetyl-L-glutamate (R00259, EC 2.3.1.1). Catalysed by glutamate N-acetyltransferase / amino-acid N-acetyltransferase: GACE_0930.
  N-Acetyl-L-glutamate <=> N-Acetyl-L-glutamate 5-phosphate. ATP + N-Acetyl-L-glutamate <=> ADP + N-Acetyl-L-glutamate 5-phosphate (R02649, EC 2.7.2.8). Catalysed by acetylglutamate kinase: GACE_0517.
  3-Phospho-D-glycerate <=> 3-Phospho-D-glyceroyl phosphate. ATP + 3-Phospho-D-glycerate <=> ADP + 3-Phospho-D-glyceroyl phosphate (R01512, EC 2.7.2.3). Catalysed by phosphoglycerate kinase: GACE_1063.
  3-Phospho-D-glycerate <=> 3-Phosphonooxypyruvate. 3-Phospho-D-glycerate + NAD+ <=> 3-Phosphonooxypyruvate + NADH + H+ (R01513, EC 1.1.1.95). Catalysed by D-3-phosphoglycerate dehydrogenase / 2-oxoglutarate reductase: GACE_0572.
  L-Serine <=> Pyruvate. L-Serine <=> Pyruvate + Ammonia (R00220, EC 4.3.1.19). Catalysed by threonine dehydratase: GACE_2028.
  L-Serine <=> O-Phospho-L-serine. O-Phospho-L-serine + H2O <=> L-Serine + Orthophosphate (R00582, EC 3.1.3.3). Catalysed by phosphoserine phosphatase: GACE_1880.
  2-(2'-Methylthio)ethylmalic acid <=> 3-(2'-Methylthio)ethylmalic acid (R08620, EC 4.2.1.170). Catalysed by 3-isopropylmalate/(R)-2-methylmalate dehydratase large subunit: GACE_0922, GACE_1998.
  2-Oxo-5-methylthiopentanoic acid <=> Homomethionine. 2-Oxo-5-methylthiopentanoic acid + L-Amino acid <=> Homomethionine + 2-Oxo acid (R08622, EC 2.6.1.-). Catalysed by branched-chain amino acid aminotransferase: GACE_1900.
  L-Homocysteine <=> L-Methionine. 5-Methyltetrahydropteroyltri-L-glutamate + L-Homocysteine <=> Tetrahydropteroyltri-L-glutamate + L-Methionine (R04405, EC 2.1.1.14). Catalysed by 5-methyltetrahydropteroyltriglutamate--homocysteine methyltransferase: GACE_1033.
  2-Phospho-D-glycerate <=> Phosphoenolpyruvate. 2-Phospho-D-glycerate <=> Phosphoenolpyruvate + H2O (R00658, EC 4.2.1.11). Catalysed by enolase 1/2/3: GACE_1602.
  2-Phospho-D-glycerate <=> 3-Phospho-D-glycerate (R01518, EC 5.4.2.12). Catalysed by 2,3-bisphosphoglycerate-independent phosphoglycerate mutase: GACE_0373, GACE_1916.
  Ammonia <=> L-Glutamine. L-Glutamine + H2O <=> L-Glutamate + Ammonia (R00256, EC 3.5.1.2, 6.3.5.5). Catalysed by carbamoyl-phosphate synthase large subunit: GACE_0556; carbamoyl-phosphate synthase small subunit: GACE_0557; phosphoribosylformylglycinamidine synthase subunit PurQ / glutaminase: GACE_2005.
  L-Proline <=> (S)-1-Pyrroline-5-carboxylate. L-Proline + NAD+ <=> (S)-1-Pyrroline-5-carboxylate + NADH + H+ (R01248, EC 1.5.1.2). Catalysed by pyrroline-5-carboxylate reductase: GACE_2191.
  L-Proline <=> (S)-1-Pyrroline-5-carboxylate. L-Proline + NADP+ <=> (S)-1-Pyrroline-5-carboxylate + NADPH + H+ (R01251, EC 1.5.1.2). Catalysed by pyrroline-5-carboxylate reductase: GACE_2191.
  ADP <=> ATP. ATP + H2O <=> ADP + Orthophosphate (R00086, EC 3.6.1.15). Catalysed by nucleoside-triphosphatase: GACE_1317.
  Phosphatidylserine <=> Phosphatidylethanolamine. Phosphatidylserine <=> Phosphatidylethanolamine + CO2 (R02055, EC 4.1.1.65). Catalysed by phosphatidylserine decarboxylase: GACE_0951.
  ADP <=> ATP. ATP + NDP <=> ADP + Nucleoside triphosphate (R00331, EC 2.7.4.6). Catalysed by nucleoside-diphosphate kinase: GACE_1328.
  N-Acetyl-L-glutamate 5-semialdehyde <=> N-Acetyl-L-glutamate 5-phosphate. N-Acetyl-L-glutamate 5-semialdehyde + Orthophosphate + NADP+ <=> N-Acetyl-L-glutamate 5-phosphate + NADPH + H+ (R03443, EC 1.2.1.38). Catalysed by N-acetyl-gamma-glutamyl-phosphate reductase: GACE_0054.
  S-Adenosylmethioninamine + Putrescine <=> Spermidine. S-Adenosylmethioninamine + Putrescine <=> 5'-Methylthioadenosine + Spermidine (R01920, EC 2.5.1.16). Catalysed by spermidine synthase: GACE_2201.
  D-Fructose 1,6-bisphosphate <=> Glycerone phosphate + D-Glyceraldehyde 3-phosphate (R01068, EC 4.1.2.13). Catalysed by fructose 1,6-bisphosphate aldolase/phosphatase: GACE_2256; fructose-bisphosphate aldolase, class I: GACE_1230; fructose-bisphosphate aldolase / 2-amino-3,7-dideoxy-D-threo-hept-6-ulosonate synthase: GACE_1261.
  D-Glyceraldehyde 3-phosphate <=> Glycerone phosphate (R01015, EC 5.3.1.1). Catalysed by triosephosphate isomerase (TIM): GACE_2159.
  D-Glyceraldehyde 3-phosphate <=> 3-Phospho-D-glyceroyl phosphate. D-Glyceraldehyde 3-phosphate + Orthophosphate + NAD+ <=> 3-Phospho-D-glyceroyl phosphate + NADH + H+ (R01061, EC 1.2.1.59). Catalysed by glyceraldehyde-3-phosphate dehydrogenase (NAD(P)+) (phosphorylating): GACE_0477.
  D-Glyceraldehyde 3-phosphate <=> 3-Phospho-D-glyceroyl phosphate. D-Glyceraldehyde 3-phosphate + Orthophosphate + NADP+ <=> 3-Phospho-D-glyceroyl phosphate + NADPH + H+ (R01063, EC 1.2.1.59). Catalysed by glyceraldehyde-3-phosphate dehydrogenase (NAD(P)+) (phosphorylating): GACE_0477.
  D-Ribose 5-phosphate <=> 5-Phospho-alpha-D-ribose 1-diphosphate. ATP + D-Ribose 5-phosphate <=> AMP + 5-Phospho-alpha-D-ribose 1-diphosphate (R01049, EC 2.7.6.1). Catalysed by ribose-phosphate pyrophosphokinase: GACE_1912, GACE_2145.
  D-Ribose 5-phosphate <=> D-Ribulose 5-phosphate (R01056, EC 5.3.1.6). Catalysed by ribose 5-phosphate isomerase A: GACE_1551.
  D-Fructose 6-phosphate <=> D-Fructose 1,6-bisphosphate. D-Fructose 1,6-bisphosphate + H2O <=> D-Fructose 6-phosphate + Orthophosphate (R00762, EC 3.1.3.11). Catalysed by fructose 1,6-bisphosphate aldolase/phosphatase: GACE_2256.
  L-Aspartate 4-semialdehyde + 6-Deoxy-5-ketofructose 1-phosphate <=> 2-Amino-3,7-dideoxy-D-threo-hept-6-ulosonic acid. L-Aspartate 4-semialdehyde + 6-Deoxy-5-ketofructose 1-phosphate <=> 2-Amino-3,7-dideoxy-D-threo-hept-6-ulosonic acid + Hydroxypyruvaldehyde phosphate (R08568, EC 2.2.1.10). Catalysed by fructose-bisphosphate aldolase / 2-amino-3,7-dideoxy-D-threo-hept-6-ulosonate synthase: GACE_1261.
  2-Amino-3,7-dideoxy-D-threo-hept-6-ulosonic acid <=> 3-Dehydroquinate. 2-Amino-3,7-dideoxy-D-threo-hept-6-ulosonic acid + H2O + NAD+ <=> 3-Dehydroquinate + Ammonia + NADH + H+ (R08569, EC 1.4.1.24). Catalysed by 3-dehydroquinate synthase II: GACE_1229.
  Glutaryl-CoA <=> Crotonoyl-CoA. Glutaryl-CoA + Electron-transferring flavoprotein <=> Crotonoyl-CoA + Reduced electron-transferring flavoprotein + CO2 (R02488, EC 1.3.8.6). Catalysed by glutaryl-CoA dehydrogenase: GACE_1413.
  Indole <=> L-Tryptophan. L-Serine + Indole <=> L-Tryptophan + H2O (R00674, EC 4.2.1.20). Catalysed by tryptophan synthase alpha chain: GACE_0547; tryptophan synthase beta chain: GACE_0548; tryptophan synthase beta chain: GACE_1367.
  S-Adenosyl-L-methionine <=> S-Adenosylmethioninamine. S-Adenosyl-L-methionine + H+ <=> S-Adenosylmethioninamine + CO2 (R00178, EC 4.1.1.50). Catalysed by S-adenosylmethionine decarboxylase: GACE_1397, GACE_1683.
  L-Arginine <=> Agmatine. L-Arginine <=> Agmatine + CO2 (R00566, EC 4.1.1.19). Catalysed by arginine decarboxylase: GACE_0164.
  Agmatine <=> Putrescine. Agmatine + H2O <=> Putrescine + Urea (R01157, EC 3.5.3.11). Catalysed by agmatinase: GACE_1950.
  Isocitrate <=> Oxalosuccinate. Isocitrate + NADP+ <=> Oxalosuccinate + NADPH + H+ (R01899, EC 1.1.1.42). Catalysed by isocitrate dehydrogenase: GACE_0933.
  Oxalosuccinate <=> 2-Oxoglutarate. Oxalosuccinate <=> 2-Oxoglutarate + CO2 (R00268, EC 1.1.1.42). Catalysed by isocitrate dehydrogenase: GACE_0933.
  (S)-Malate <=> Fumarate. (S)-Malate <=> Fumarate + H2O (R01082, EC 4.2.1.2). Catalysed by fumarate hydratase subunit alpha: GACE_1870; fumarate hydratase subunit beta: GACE_1871.
  D-Glucose 1-phosphate <=> alpha-D-Glucose 6-phosphate (R00959, EC 5.4.2.2). Catalysed by phosphomannomutase / phosphoglucomutase: GACE_1066.
  alpha-D-Glucose 6-phosphate <=> beta-D-Glucose 6-phosphate (R02739, EC 5.3.1.9). Catalysed by glucose-6-phosphate isomerase, archaeal: GACE_0363.
  alpha-D-Glucose 6-phosphate <=> beta-D-Fructose 6-phosphate (R02740, EC 5.3.1.9). Catalysed by glucose-6-phosphate isomerase, archaeal: GACE_0363.
  alpha-D-Glucose 6-phosphate <=> D-Fructose 6-phosphate (R13199, EC 5.3.1.9). Catalysed by glucose-6-phosphate isomerase, archaeal: GACE_0363.
  D-Glucose 1-phosphate <=> D-Glucose 6-phosphate (R08639, EC 5.4.2.2). Catalysed by phosphomannomutase / phosphoglucomutase: GACE_1066.
  D-Glucose 6-phosphate <=> D-Fructose 6-phosphate (R00771, EC 5.3.1.9). Catalysed by glucose-6-phosphate isomerase, archaeal: GACE_0363.
  D-Glucose 6-phosphate <=> 1D-myo-Inositol 3-phosphate (R07324, EC 5.5.1.4). Catalysed by myo-inositol-1-phosphate synthase: GACE_1179.
  1D-myo-Inositol 3-phosphate <=> myo-Inositol. 1D-myo-Inositol 3-phosphate + H2O <=> myo-Inositol + Orthophosphate (R01187, EC 3.1.3.25). Catalysed by myo-inositol-1(or 4)-monophosphatase: GACE_1418.
  Succinate <=> Succinyl-CoA. ATP + Succinate + CoA <=> ADP + Orthophosphate + Succinyl-CoA (R00405, EC 6.2.1.5). Catalysed by succinyl-CoA synthetase alpha subunit: GACE_2121; succinyl-CoA synthetase beta subunit: GACE_2119.
  Succinate <=> Fumarate. Quinone + Succinate <=> Hydroquinone + Fumarate (R02164, EC 1.3.5.1). Catalysed by succinate dehydrogenase flavoprotein subunit: GACE_2122; succinate dehydrogenase iron-sulfur subunit: GACE_2123; succinate dehydrogenase cytochrome b subunit: GACE_2124; succinate dehydrogenase membrane anchor subunit: GACE_2125.
  L-Threonine <=> 2-Oxobutanoate. L-Threonine <=> 2-Oxobutanoate + Ammonia (R00996, EC 4.3.1.19). Catalysed by threonine dehydratase: GACE_2028.
  Penicillin <=> 6-Aminopenicillanate. Penicillin + H2O <=> Carboxylate + 6-Aminopenicillanate (R02170, EC 3.5.1.11). Catalysed by penicillin G amidase: GACE_0318.
  AMP <=> ADP. ATP + AMP <=> 2 ADP (R00127, EC 2.7.4.3). Catalysed by adenylate kinase: GACE_0404; adenylate kinase: GACE_1673.
  Xanthosine 5'-phosphate <=> Xanthosine. Xanthosine 5'-phosphate + H2O <=> Xanthosine + Orthophosphate (R02719, EC 3.1.3.5). Catalysed by 5'/3'-nucleotidase: GACE_1552.
  Sulfate <=> Adenylyl sulfate. ATP + Sulfate <=> Diphosphate + Adenylyl sulfate (R00529, EC 2.7.7.4). Catalysed by sulfate adenylyltransferase: GACE_1097, GACE_1149.
  L-Asparagine <=> L-Aspartate. ATP + L-Aspartate + L-Glutamine + H2O <=> AMP + Diphosphate + L-Asparagine + L-Glutamate (R00578, EC 6.3.5.4). Catalysed by asparagine synthase (glutamine-hydrolysing): GACE_0753.
  N-Acetylornithine <=> L-Ornithine. N-Acetylornithine + H2O <=> Acetate + L-Ornithine (R00669, EC 3.5.1.16). Catalysed by acetylornithine deacetylase: GACE_1493.
  5-Phosphoribosylamine <=> 5-Phospho-alpha-D-ribose 1-diphosphate. 5-Phosphoribosylamine + Diphosphate + L-Glutamate <=> L-Glutamine + 5-Phospho-alpha-D-ribose 1-diphosphate + H2O (R01072, EC 2.4.2.14). Catalysed by amidophosphoribosyltransferase: GACE_1347.
  L-Leucine <=> 4-Methyl-2-oxopentanoate. L-Leucine + H2O + NAD+ <=> 4-Methyl-2-oxopentanoate + Ammonia + NADH + H+ (R01088, EC 1.4.1.9). Catalysed by leucine dehydrogenase: GACE_2156.
  L-Leucine <=> 4-Methyl-2-oxopentanoate. L-Leucine + 2-Oxoglutarate <=> 4-Methyl-2-oxopentanoate + L-Glutamate (R01090, EC 2.6.1.42). Catalysed by branched-chain amino acid aminotransferase: GACE_1900.
  N-Acetylornithine <=> N-Acetyl-L-glutamate 5-semialdehyde. N-Acetylornithine + 2-Oxoglutarate <=> N-Acetyl-L-glutamate 5-semialdehyde + L-Glutamate (R02283, EC 2.6.1.11). Catalysed by acetylornithine/N-succinyldiaminopimelate aminotransferase: GACE_1080.
  (S)-3-Hydroxybutanoyl-CoA <=> Crotonoyl-CoA. (S)-3-Hydroxybutanoyl-CoA <=> Crotonoyl-CoA + H2O (R03026, EC 4.2.1.150). Catalysed by short-chain-enoyl-CoA hydratase: GACE_0792, GACE_1500.
  5-Phosphoribosylamine <=> 5'-Phosphoribosylglycinamide. ATP + 5-Phosphoribosylamine + Glycine <=> ADP + Orthophosphate + 5'-Phosphoribosylglycinamide (R04144, EC 6.3.4.13). Catalysed by phosphoribosylamine---glycine ligase: GACE_1948.
  5'-Phosphoribosyl-N-formylglycinamide <=> 2-(Formamido)-N1-(5'-phosphoribosyl)acetamidine. ATP + 5'-Phosphoribosyl-N-formylglycinamide + L-Glutamine + H2O <=> ADP + Orthophosphate + 2-(Formamido)-N1-(5'-phosphoribosyl)acetamidine + L-Glutamate (R04463, EC 6.3.5.3). Catalysed by phosphoribosylformylglycinamidine synthase subunit PurS: GACE_2003; phosphoribosylformylglycinamidine synthase subunit PurQ / glutaminase: GACE_2005; phosphoribosylformylglycinamidine synthase subunit PurL: GACE_2004.
  2-(Formamido)-N1-(5'-phosphoribosyl)acetamidine <=> Aminoimidazole ribotide. ATP + 2-(Formamido)-N1-(5'-phosphoribosyl)acetamidine <=> ADP + Orthophosphate + Aminoimidazole ribotide (R04208, EC 6.3.3.1). Catalysed by phosphoribosylformylglycinamidine cyclo-ligase: GACE_0075.
  5-Carboxyamino-1-(5-phospho-D-ribosyl)imidazole <=> 1-(5-Phospho-D-ribosyl)-5-amino-4-imidazolecarboxylate (R07405, EC 5.4.99.18). Catalysed by 5-(carboxyamino)imidazole ribonucleotide mutase: GACE_0559.
  1-(5-Phospho-D-ribosyl)-5-amino-4-imidazolecarboxylate <=> 1-(5'-Phosphoribosyl)-5-amino-4-(N-succinocarboxamide)-imidazole. ATP + 1-(5-Phospho-D-ribosyl)-5-amino-4-imidazolecarboxylate + L-Aspartate <=> ADP + Orthophosphate + 1-(5'-Phosphoribosyl)-5-amino-4-(N-succinocarboxamide)-imidazole (R04591, EC 6.3.2.6). Catalysed by phosphoribosylaminoimidazole-succinocarboxamide synthase: GACE_0558.
  1-(5'-Phosphoribosyl)-5-amino-4-(N-succinocarboxamide)-imidazole <=> 1-(5'-Phosphoribosyl)-5-amino-4-imidazolecarboxamide. 1-(5'-Phosphoribosyl)-5-amino-4-(N-succinocarboxamide)-imidazole <=> Fumarate + 1-(5'-Phosphoribosyl)-5-amino-4-imidazolecarboxamide (R04559, EC 4.3.2.2). Catalysed by adenylosuccinate lyase: GACE_1369.
  1-(5'-Phosphoribosyl)-5-amino-4-imidazolecarboxamide <=> 1-(5'-Phosphoribosyl)-5-formamido-4-imidazolecarboxamide. Formate + ATP + 1-(5'-Phosphoribosyl)-5-amino-4-imidazolecarboxamide <=> ADP + Orthophosphate + 1-(5'-Phosphoribosyl)-5-formamido-4-imidazolecarboxamide (R06975, EC 6.3.4.23). Catalysed by 5-formaminoimidazole-4-carboxamide-1-(beta)-D-ribofuranosyl 5'-monophosphate synthetase: GACE_1955, GACE_2044.

Other genes on the map
  GACE_1056: ornithine cyclodeaminase [K28013; EC 4.3.1.12]

Modules complete in this genome
  Lysine biosynthesis, DAP aminotransferase pathway, aspartate => lysine (M00527)
  Valine/isoleucine biosynthesis, pyruvate => valine / 2-oxobutanoate => isoleucine (M00019)
  Tryptophan biosynthesis, chorismate => tryptophan (M00023)
  C10-C20 isoprenoid biosynthesis, bacteria (M00364)
  C10-C20 isoprenoid biosynthesis, archaea (M00365)
  Leucine biosynthesis, 2-oxoisovalerate => 2-oxoisocaproate (M00432)
  C5 isoprenoid biosynthesis, mevalonate pathway, archaea (M00849)
  dTDP-L-Rha biosynthesis, Glc-1P => dTDP-L-Rha (M00793)

Related pathways
  Glycolysis / Gluconeogenesis; Citrate cycle (TCA cycle); Pentose phosphate pathway; Ubiquinone and other terpenoid-quinone biosynthesis; Arginine biosynthesis; Purine metabolism; Alanine, aspartate and glutamate metabolism; Glycine, serine and threonine metabolism; Monobactam biosynthesis; Cysteine and methionine metabolism; Valine, leucine and isoleucine degradation; Valine, leucine and isoleucine biosynthesis; Lysine biosynthesis; Histidine metabolism; Tryptophan metabolism; Phenylalanine, tyrosine and tryptophan biosynthesis; Novobiocin biosynthesis; Phenazine biosynthesis; Starch and sucrose metabolism; Streptomycin biosynthesis; Polyketide sugar unit biosynthesis; Acarbose and validamycin biosynthesis; Glycerophospholipid metabolism; Glyoxylate and dicarboxylate metabolism; Butanoate metabolism; Riboflavin metabolism; Pantothenate and CoA biosynthesis; Porphyrin metabolism; Terpenoid backbone biosynthesis; Biosynthesis of various plant secondary metabolites
